Transport, Peroxisomal in Saccharomyces cerevisiae S288C
Subsystem of Results_151012_ethanol_0.25_iMM904_NADcorrected_1127_FTHFLm (tlawrence3/Tasmanian-Devil), a genome-scale metabolic model of Saccharomyces cerevisiae S288C. It holds 15 reactions.
The model file names no subsystems; reactions are grouped by the subsystem or pathway that their identifiers have in BiGG, VMH, KEGG or MetaCyc, so a group may be only a fragment of its pathway.

reaction | equation | compartment | EC | gene rule | PMID
R_ACRNtp: Acetylcarnitine transport out of peroxisome | O_Acetylcarnitine [peroxisome] => O_Acetylcarnitine [cytosol] | several | - | - | -
R_AKGtp: AKG transporter  peroxisome | 2_Oxoglutarate [cytosol] <=> 2_Oxoglutarate [peroxisome] | several | - | - | -
R_ASPGLUtp: Aspartate glutamate peroxisomal shuttle | L_Aspartate [cytosol] + L_Glutamate [peroxisome] <=> L_Aspartate [peroxisome] + L_Glutamate [cytosol] | several | - | - | -
R_CRNCARtp: Carnitine acetylcarnitine carrier  peroxisomal | O_Acetylcarnitine [peroxisome] + L_Carnitine [cytosol] => O_Acetylcarnitine [cytosol] + L_Carnitine [peroxisome] | several | - | - | -
R_CRNtp: Carnitine transport into peroxsiome | L_Carnitine [cytosol] => L_Carnitine [peroxisome] | several | - | - | -
R_CYSTtp: Cystathione peroxisomal transport | L_Cystathionine [cytosol] <=> L_Cystathionine [peroxisome] | several | - | - | -
R_GLXtp: Glyoxylate transport  peroxisomal | Glyoxylate [cytosol] <=> Glyoxylate [peroxisome] | several | - | - | -
R_H2Otp: H2O transport  peroxisomal | H2O [cytosol] <=> H2O [peroxisome] | several | - | - | -
R_HCYSt2p: Homocysteine peroxisomal transport via proton symport | H [cytosol] + L_Homocysteine [cytosol] <=> H [peroxisome] + L_Homocysteine [peroxisome] | several | - | - | -
R_NH4tp: Ammonia peroxisomal transport | Ammonium [cytosol] <=> Ammonium [peroxisome] | several | - | - | -
R_PIt2p: Phosphate peroxisomal transport via proton symport | H [cytosol] + Phosphate [cytosol] <=> H [peroxisome] + Phosphate [peroxisome] | several | - | - | -
R_TRDOXtp: Oxidized thioredoxin peroxisomal transport via diffusion | Oxidized_thioredoxin [cytosol] <=> Oxidized_thioredoxin [peroxisome] | several | - | - | -
R_TRDRDtp: Reduced thioredoxin peroxisomal transport via diffusion | Reduced_thioredoxin [cytosol] <=> Reduced_thioredoxin [peroxisome] | several | - | - | -
R_CITtap: Citratemalate antiport into peroxisome | Citrate [peroxisome] + L_Malate [cytosol] <=> Citrate [cytosol] + L_Malate [peroxisome] | several | - | - | -
R_MALOAAtp: Malateoxaloacetate shuttle | L_Malate [peroxisome] + Oxaloacetate [cytosol] <=> L_Malate [cytosol] + Oxaloacetate [peroxisome] | several | - | - | -